beta-Alanine metabolism in Brevibacillus laterosporus LMG 15441
Subsystem of KBase model GCF_000219535.2, a genome-scale metabolic model of Brevibacillus laterosporus LMG 15441. It holds 5 reactions and 8 genes.
The model file names no subsystems; reactions are grouped by the subsystem or pathway that their identifiers have in BiGG, VMH, KEGG or MetaCyc, so a group may be only a fragment of its pathway.

reaction | equation | compartment | EC | gene rule | PMID
3-Oxopropanoate:NAD+ oxidoreductase (decarboxylating, CoA-acetylating) | NAD + CoA + 3-Oxopropanoate <=> NADH + CO2 + Acetyl-CoA | cytosol | 1.2.1.18, 1.2.1.27 | BRLA_RS01385 | -
3-Hydroxypropionyl-CoA hydro-lyase | 3-Hydroxypropanoyl-CoA <=> H2O + Acrylyl-CoA | cytosol | 4.2.1.116, 4.2.1.17 | BRLA_RS16990 and BRLA_RS05695 | -
L-aspartate 1-carboxy-lyase (beta-alanine-forming) | L-Aspartate + H+ => CO2 + beta-Alanine | cytosol | 4.1.1.11, 4.1.1.15 | BRLA_RS09540 | -
3-aminopropanal:NAD+ oxidoreductase | NADH + 2 H+ + beta-Alanine <=> H2O + NAD + 3-Aminopropanal | cytosol | 1.2.1.-, 1.2.1.19, 1.2.1.3 | BRLA_RS13575 and BRLA_RS21800 and BRLA_RS05120 | -
(R)-Pantoate:beta-alanine ligase (AMP-forming) | ATP + beta-Alanine + Pantoate => PPi + AMP + 2 H+ + PAN | cytosol | 6.3.2.1 | BRLA_RS09535 | -